A KEGG organism pathway
Organism: Microbacterium albipurpureum (Prokaryotes > Bacteria > Actinomycetota > Microbacterium) (part 1 of 2)
Genes are placed on KEGG's reference pathway by orthology. The organism may not use every step.

Reaction sequence 1:
1) beta-D-Glucose 6-phosphate <=> D-Glucono-1,5-lactone 6-phosphate. beta-D-Glucose 6-phosphate + NADP+ <=> D-Glucono-1,5-lactone 6-phosphate + NADPH + H+ (R02736, EC 1.1.1.363, 1.1.1.49). Catalysed by glucose-6-phosphate 1-dehydrogenase: QSU92_10215, zwf (QSU92_16225). Alternatively: beta-D-Glucose 6-phosphate + NAD+ <=> D-Glucono-1,5-lactone 6-phosphate + NADH + H+ (R10907, EC 1.1.1.363). Catalysed by glucose-6-phosphate 1-dehydrogenase: QSU92_10215, zwf.
2) D-Glucono-1,5-lactone 6-phosphate <=> 6-Phospho-D-gluconate. D-Glucono-1,5-lactone 6-phosphate + H2O <=> 6-Phospho-D-gluconate (R02035, EC 3.1.1.31). Catalysed by 6-phosphogluconolactonase: pgl (QSU92_16215); 6-phosphogluconolactonase: QSU92_13515.
3) 6-Phospho-D-gluconate <=> D-Ribulose 5-phosphate. 6-Phospho-D-gluconate + NADP+ <=> D-Ribulose 5-phosphate + CO2 + NADPH + H+ (R01528, EC 1.1.1.44). Catalysed by 6-phosphogluconate dehydrogenase: gndA (QSU92_02065), gnd (QSU92_03545). Alternatively: 6-Phospho-D-gluconate + NAD+ <=> D-Ribulose 5-phosphate + CO2 + NADH + H+ (R10221, EC 1.1.1.343). Catalysed by 6-phosphogluconate dehydrogenase: gndA, gnd.

Reaction sequence 2:
1) D-Fructose 6-phosphate + D-Glyceraldehyde 3-phosphate <=> D-Erythrose 4-phosphate + D-Xylulose 5-phosphate (R01067, EC 2.2.1.1). Catalysed by transketolase: QSU92_11730, QSU92_11735, tkt (QSU92_16240).
2) D-Erythrose 4-phosphate + D-Fructose 6-phosphate <=> Sedoheptulose 7-phosphate + D-Glyceraldehyde 3-phosphate. Sedoheptulose 7-phosphate + D-Glyceraldehyde 3-phosphate <=> D-Erythrose 4-phosphate + D-Fructose 6-phosphate (R08575, EC 2.2.1.2). Catalysed by transaldolase: tal (QSU92_16235).
3) Sedoheptulose 7-phosphate + D-Glyceraldehyde 3-phosphate <=> D-Ribose 5-phosphate + D-Xylulose 5-phosphate (R01641, EC 2.2.1.1). Catalysed by transketolase: QSU92_11730, QSU92_11735, tkt.
4) D-Xylulose 5-phosphate <=> D-Ribulose 5-phosphate. D-Ribulose 5-phosphate <=> D-Xylulose 5-phosphate (R01529, EC 5.1.3.1). Catalysed by ribulose-phosphate 3-epimerase: rpe (QSU92_17050).
5) D-Ribulose 5-phosphate <=> D-Ribose 5-phosphate. D-Ribose 5-phosphate <=> D-Ribulose 5-phosphate (R01056, EC 5.3.1.6). Catalysed by ribose 5-phosphate isomerase B: QSU92_00330, QSU92_06940.

Reaction sequence 3:
1) Phosphoenolpyruvate + CO2 <=> Oxaloacetate. Orthophosphate + Oxaloacetate <=> H2O + Phosphoenolpyruvate + CO2 (R00345, EC 4.1.1.31). Catalysed by phosphoenolpyruvate carboxylase: QSU92_02035.
2) Oxaloacetate <=> (S)-Malate. (S)-Malate + NAD+ <=> Oxaloacetate + NADH + H+ (R00342, EC 1.1.1.37). Catalysed by malate dehydrogenase: QSU92_08200.

Reaction sequence 4 (genes listed for only part of it):
1) CO2 + D-Ribulose 1,5-bisphosphate <=> 3-Phospho-D-glycerate. Reaction R00024. No gene is listed for this step.
2) 3-Phospho-D-glycerate <=> 3-Phospho-D-glyceroyl phosphate. ATP + 3-Phospho-D-glycerate <=> ADP + 3-Phospho-D-glyceroyl phosphate (R01512, EC 2.7.2.3). Catalysed by phosphoglycerate kinase: QSU92_16195.
3) 3-Phospho-D-glyceroyl phosphate <=> D-Glyceraldehyde 3-phosphate. D-Glyceraldehyde 3-phosphate + Orthophosphate + NAD+ <=> 3-Phospho-D-glyceroyl phosphate + NADH + H+ (R01061, EC 1.2.1.12). Catalysed by glyceraldehyde 3-phosphate dehydrogenase (phosphorylating): gap (QSU92_16190).
4) D-Glyceraldehyde 3-phosphate <=> Glycerone phosphate (R01015, EC 5.3.1.1). Catalysed by triosephosphate isomerase (TIM): tpiA (QSU92_16200).
5) D-Glyceraldehyde 3-phosphate + Glycerone phosphate <=> D-Fructose 1,6-bisphosphate. D-Fructose 1,6-bisphosphate <=> Glycerone phosphate + D-Glyceraldehyde 3-phosphate (R01068, EC 4.1.2.13). Catalysed by fructose-bisphosphate aldolase, class II: fbaA (QSU92_01845); fructose-bisphosphate aldolase, class I: QSU92_07505.
6) D-Fructose 1,6-bisphosphate <=> D-Fructose 6-phosphate. D-Fructose 1,6-bisphosphate + H2O <=> D-Fructose 6-phosphate + Orthophosphate (R00762, EC 3.1.3.11). Catalysed by fructose-1,6-bisphosphatase II: glpX (QSU92_01840).
7) D-Fructose 6-phosphate + D-Glyceraldehyde 3-phosphate <=> D-Erythrose 4-phosphate + D-Xylulose 5-phosphate. Reaction R01067 (QSU92_11730, QSU92_11735, tkt), as in step 1 of reaction sequence 2.
8) D-Erythrose 4-phosphate + Glycerone phosphate <=> Sedoheptulose 1,7-bisphosphate. Sedoheptulose 1,7-bisphosphate <=> Glycerone phosphate + D-Erythrose 4-phosphate (R01829, EC 4.1.2.13). Catalysed by fructose-bisphosphate aldolase, class II: fbaA; fructose-bisphosphate aldolase, class I: QSU92_07505.
9) From the product of step 7: D-Erythrose 4-phosphate + D-Fructose 6-phosphate <=> Sedoheptulose 7-phosphate + D-Glyceraldehyde 3-phosphate. Reaction R08575 (tal), as in step 2 of reaction sequence 2.
10) From the product of step 8: Sedoheptulose 1,7-bisphosphate <=> Sedoheptulose 7-phosphate. Reaction R01845. No gene is listed for this step.
11) Sedoheptulose 7-phosphate + D-Glyceraldehyde 3-phosphate <=> D-Ribose 5-phosphate + D-Xylulose 5-phosphate. Reaction R01641 (QSU92_11730, QSU92_11735, tkt), as in step 3 of reaction sequence 2.
12) D-Ribose 5-phosphate <=> D-Ribulose 5-phosphate. Reaction R01056 (QSU92_00330, QSU92_06940), as in step 5 of reaction sequence 2.
13) From the product of step 11: D-Xylulose 5-phosphate <=> D-Ribulose 5-phosphate. Reaction R01529 (rpe), as in step 4 of reaction sequence 2.
14) D-Ribulose 5-phosphate <=> D-Ribulose 1,5-bisphosphate. Reaction R01523. No gene is listed for this step.

Reaction sequence 5:
1) 5-Amino-6-(1-D-ribitylamino)uracil <=> 5-Amino-5-(4-hydroxybenzyl)-6-(D-ribitylimino)-5,6-dihydrouracil. 5-Amino-6-(1-D-ribitylamino)uracil + L-Tyrosine + S-Adenosyl-L-methionine <=> 5-Amino-5-(4-hydroxybenzyl)-6-(D-ribitylimino)-5,6-dihydrouracil + Iminoglycine + L-Methionine + 5'-Deoxyadenosine (R12161, EC 2.5.1.147). Catalysed by FO synthase: cofG (QSU92_11130).
2) 5-Amino-5-(4-hydroxybenzyl)-6-(D-ribitylimino)-5,6-dihydrouracil <=> 7,8-Didemethyl-8-hydroxy-5-deazariboflavin. 5-Amino-5-(4-hydroxybenzyl)-6-(D-ribitylimino)-5,6-dihydrouracil + S-Adenosyl-L-methionine <=> 7,8-Didemethyl-8-hydroxy-5-deazariboflavin + Ammonia + L-Methionine + 5'-Deoxyadenosine (R12162, EC 4.3.1.32). Catalysed by FO synthase: cofG.
3) New starting compound: (2S)-2-Phospholactate <=> (2S)-Lactyl-2-diphospho-5'-guanosine. (2S)-2-Phospholactate + GTP <=> (2S)-Lactyl-2-diphospho-5'-guanosine + Diphosphate (R09397, EC 2.7.7.68). Catalysed by 2-phospho-L-lactate/phosphoenolpyruvate guanylyltransferase: cofC (QSU92_11115).
4) (2S)-Lactyl-2-diphospho-5'-guanosine + 7,8-Didemethyl-8-hydroxy-5-deazariboflavin <=> Coenzyme F420-0. 7,8-Didemethyl-8-hydroxy-5-deazariboflavin + (2S)-Lactyl-2-diphospho-5'-guanosine <=> Coenzyme F420-0 + GMP (R09398, EC 2.7.8.28). Catalysed by LPPG:FO 2-phospho-L-lactate transferase: cofD (QSU92_05165).
5) Coenzyme F420-0 <=> Coenzyme F420-1. Coenzyme F420-0 + GTP + L-Glutamate <=> Coenzyme F420-1 + GDP + Orthophosphate (R09399, EC 6.3.2.31). Catalysed by dehydro coenzyme F420 reductase / coenzyme F420-0:L-glutamate ligase / coenzyme F420-1:gamma-L-glutamate ligase: cofE (QSU92_06060).
6) Coenzyme F420-1 <=> Coenzyme F420. Coenzyme F420-1 + GTP + L-Glutamate <=> Coenzyme F420 + GDP + Orthophosphate (R09400, EC 6.3.2.34). Catalysed by dehydro coenzyme F420 reductase / coenzyme F420-0:L-glutamate ligase / coenzyme F420-1:gamma-L-glutamate ligase: cofE.

Reaction sequence 6 (genes listed for only part of it):
1) Oxaloacetate + Propanoyl-CoA <=> 2-Methylcitrate. 2-Methylcitrate + CoA <=> Propanoyl-CoA + Oxaloacetate + H2O (R00931, EC 2.3.3.5). Catalysed by 2-methylcitrate synthase: QSU92_06360.
2) 2-Methylcitrate <=> 2-Methyl-trans-aconitate. Reaction R11263. No gene is listed for this step.
3) 2-Methyl-trans-aconitate <=> (Z)-But-2-ene-1,2,3-tricarboxylate. Reaction R11264. No gene is listed for this step.
  Alternative to steps 2-3: 2-Methylcitrate <=> (Z)-But-2-ene-1,2,3-tricarboxylate. 2-Methylcitrate <=> (Z)-But-2-ene-1,2,3-tricarboxylate + H2O (R04424, EC 4.2.1.79). Catalysed by 2-methylcitrate dehydratase: QSU92_06370.
4) (Z)-But-2-ene-1,2,3-tricarboxylate <=> (2S,3R)-3-Hydroxybutane-1,2,3-tricarboxylate. Reaction R04425. No gene is listed for this step.
5) (2S,3R)-3-Hydroxybutane-1,2,3-tricarboxylate <=> Succinate. (2S,3R)-3-Hydroxybutane-1,2,3-tricarboxylate <=> Pyruvate + Succinate (R00409, EC 4.1.3.30). Catalysed by isocitrate/methylisocitrate lyase: aceA (QSU92_04140); methylisocitrate lyase: prpB (QSU92_06365).
6) Succinate <=> Fumarate. Quinone + Succinate <=> Hydroquinone + Fumarate (R02164, EC 1.3.5.1). Catalysed by succinate dehydrogenase flavoprotein subunit: sdhA (QSU92_13955); succinate dehydrogenase iron-sulfur subunit: QSU92_13950; succinate dehydrogenase cytochrome b subunit: sdhC (QSU92_13965); succinate dehydrogenase membrane anchor subunit: QSU92_13960.
7) Fumarate <=> (S)-Malate. (S)-Malate <=> Fumarate + H2O (R01082, EC 4.2.1.2). Catalysed by fumarate hydratase, class II: QSU92_01890.
8) (S)-Malate <=> Oxaloacetate. Reaction R00342 (QSU92_08200), as in step 2 of reaction sequence 3. Alternatively: (S)-Malate + Quinone <=> Oxaloacetate + Hydroquinone (R00361, EC 1.1.5.4). Catalysed by malate dehydrogenase (quinone): mqo (QSU92_03265).

Reaction sequence 7 (genes listed for only part of it):
1) D-Gluconic acid <=> 2-Dehydro-3-deoxy-D-gluconate. Reaction R01538. No gene is listed for this step.
2) 2-Dehydro-3-deoxy-D-gluconate <=> 2-Dehydro-3-deoxy-6-phospho-D-gluconate. ATP + 2-Dehydro-3-deoxy-D-gluconate <=> ADP + 2-Dehydro-3-deoxy-6-phospho-D-gluconate (R01541, EC 2.7.1.45). Catalysed by 2-dehydro-3-deoxygluconokinase: QSU92_07065, QSU92_07615.
3) 2-Dehydro-3-deoxy-6-phospho-D-gluconate <=> D-Glyceraldehyde 3-phosphate + Pyruvate (R05605, EC 4.1.2.14). Catalysed by 2-dehydro-3-deoxyphosphogluconate aldolase / (4S)-4-hydroxy-2-oxoglutarate aldolase: QSU92_07060, QSU92_07610.
4) D-Glyceraldehyde 3-phosphate <=> 3-Phospho-D-glyceroyl phosphate. Reaction R01061 (gap), as in step 3 of reaction sequence 4.
5) 3-Phospho-D-glyceroyl phosphate <=> 3-Phospho-D-glycerate. Reaction R01512 (QSU92_16195), as in step 2 of reaction sequence 4.

Further reactions:
  Acetyl-CoA <=> Malonyl-CoA. ATP + Acetyl-CoA + HCO3- <=> ADP + Orthophosphate + Malonyl-CoA (R00742, EC 6.4.1.2). Catalysed by acetyl-CoA/propionyl-CoA/long-chain acyl-CoA carboxylase, biotin carboxylase, biotin carboxyl carrier protein: QSU92_14080.
  3-Hydroxypropionyl-CoA <=> Propenoyl-CoA. 3-Hydroxypropionyl-CoA <=> Propenoyl-CoA + H2O (R03045, EC 4.2.1.17). Catalysed by enoyl-CoA hydratase: QSU92_06285.
  Propanoyl-CoA <=> (S)-Methylmalonyl-CoA. ATP + Propanoyl-CoA + HCO3- <=> ADP + Orthophosphate + (S)-Methylmalonyl-CoA (R01859, EC 6.4.1.3). Catalysed by acetyl-CoA/propionyl-CoA/long-chain acyl-CoA carboxylase, biotin carboxylase, biotin carboxyl carrier protein: QSU92_14080.
  Succinate semialdehyde <=> 4-Hydroxybutanoic acid. 4-Hydroxybutanoic acid + NADP+ <=> Succinate semialdehyde + H+ + NADPH (R09281, EC 1.1.1.-). Catalysed by succinate semialdehyde reductase (NADPH): QSU92_05955.
  Crotonoyl-CoA <=> (S)-3-Hydroxybutanoyl-CoA. (S)-3-Hydroxybutanoyl-CoA <=> Crotonoyl-CoA + H2O (R03026, EC 4.2.1.17). Catalysed by enoyl-CoA hydratase: QSU92_06285.
  Acetoacetyl-CoA <=> Acetyl-CoA. 2 Acetyl-CoA <=> CoA + Acetoacetyl-CoA (R00238, EC 2.3.1.16, 2.3.1.9). Catalysed by acetyl-CoA C-acetyltransferase: QSU92_00930; acetyl-CoA acyltransferase: QSU92_06350, QSU92_16670.
  Catechol <=> 2-Hydroxymuconate semialdehyde. Catechol + Oxygen <=> 2-Hydroxymuconate semialdehyde (R00816, EC 1.13.11.2). Catalysed by catechol 2,3-dioxygenase: QSU92_10820; catechol 2,3-dioxygenase: QSU92_09580.
  4-Methylcatechol <=> 2-Hydroxy-5-methyl-cis,cis-muconic semialdehyde. 4-Methylcatechol + Oxygen <=> 2-Hydroxy-5-methyl-cis,cis-muconic semialdehyde (R05295, EC 1.13.11.2). Catalysed by catechol 2,3-dioxygenase: QSU92_10820; catechol 2,3-dioxygenase: QSU92_09580.
  Succinate <=> Succinyl-CoA. ATP + Succinate + CoA <=> ADP + Orthophosphate + Succinyl-CoA (R00405, EC 6.2.1.5). Catalysed by succinyl-CoA synthetase alpha subunit: sucD (QSU92_13600); succinyl-CoA synthetase beta subunit: sucC (QSU92_13595).
  2-Oxoglutarate <=> Isocitrate. Isocitrate + NADP+ <=> 2-Oxoglutarate + CO2 + NADPH + H+ (R00267, EC 1.1.1.42). Catalysed by isocitrate dehydrogenase: QSU92_13700.
  Oxaloacetate + Acetyl-CoA <=> Citrate. Citrate + CoA <=> Acetyl-CoA + H2O + Oxaloacetate (R00351, EC 2.3.3.1, 2.3.3.5). Catalysed by citrate synthase: QSU92_01620; 2-methylcitrate synthase: QSU92_06360.
  Isocitrate <=> Oxalosuccinate. Isocitrate + NADP+ <=> Oxalosuccinate + NADPH + H+ (R01899, EC 1.1.1.42). Catalysed by isocitrate dehydrogenase: QSU92_13700.
  Oxalosuccinate <=> 2-Oxoglutarate. Oxalosuccinate <=> 2-Oxoglutarate + CO2 (R00268, EC 1.1.1.42). Catalysed by isocitrate dehydrogenase: QSU92_13700.
  2-Oxoglutarate <=> L-Glutamate. L-Glutamate + NADP+ + H2O <=> 2-Oxoglutarate + Ammonia + NADPH + H+ (R00248, EC 1.4.1.13). Catalysed by glutamate synthase (NADPH) large chain: gltB (QSU92_17110); glutamate synthase (NADPH) small chain: QSU92_17115.
  5-Aminopentanoate <=> 5-Oxopentanoate. 5-Aminopentanoate + 2-Oxoglutarate <=> 5-Oxopentanoate + L-Glutamate (R02274, EC 2.6.1.48). Catalysed by 4-aminobutyrate aminotransferase / (S)-3-amino-2-methylpropionate transaminase / 5-aminovalerate transaminase: gabT (QSU92_04120).
  5-Oxopentanoate <=> Glutarate. 5-Oxopentanoate + NAD+ + H2O <=> Glutarate + NADH + H+ (R02401, EC 1.2.1.20). Catalysed by succinate-semialdehyde dehydrogenase / glutarate-semialdehyde dehydrogenase: QSU92_03875, QSU92_04100, QSU92_06970, QSU92_13830.
  (S)-2-Hydroxyglutarate <=> 2-Oxoglutarate. (S)-2-Hydroxyglutarate + Quinone <=> 2-Oxoglutarate + Hydroquinone (R12217, EC 1.1.5.13). Catalysed by (S)-2-hydroxyglutarate dehydrogenase: lhgO (QSU92_13360).
  Glutaryl-CoA <=> Crotonoyl-CoA. Glutaryl-CoA + Electron-transferring flavoprotein <=> Crotonoyl-CoA + Reduced electron-transferring flavoprotein + CO2 (R02488, EC 1.3.8.6). Catalysed by glutaryl-CoA dehydrogenase: QSU92_05980, QSU92_10565.
  Glycine <=> L-Serine. 5,10-Methylenetetrahydrofolate + Glycine + H2O <=> Tetrahydrofolate + L-Serine (R00945, EC 2.1.2.1). Catalysed by glycine hydroxymethyltransferase: glyA (QSU92_13770).
  Hydroxypyruvate <=> D-Glycerate. D-Glycerate + NAD+ <=> Hydroxypyruvate + NADH + H+ (R01388, EC 1.1.1.26). Catalysed by glyoxylate reductase: QSU92_07335.
  D-Glycerate <=> 2-Phospho-D-glycerate. D-Glycerate + ATP <=> 2-Phospho-D-glycerate + ADP (R08572, EC 2.7.1.165). Catalysed by glycerate 2-kinase: QSU92_07340, QSU92_12990.
  2-Phospho-D-glycerate <=> Phosphoenolpyruvate. 2-Phospho-D-glycerate <=> Phosphoenolpyruvate + H2O (R00658, EC 4.2.1.11). Catalysed by enolase 1/2/3: eno (QSU92_07475).
  trans-Cinnamate <=> cis-3-(3-Carboxyethenyl)-3,5-cyclohexadiene-1,2-diol. trans-Cinnamate + Oxygen + NADH + H+ <=> cis-3-(3-Carboxyethenyl)-3,5-cyclohexadiene-1,2-diol + NAD+ (R06783, EC 1.14.12.19). Catalysed by 3-phenylpropionate/trans-cinnamate dioxygenase ferredoxin component: QSU92_16270.
  p-Tolualdehyde <=> Toluate. p-Tolualdehyde + NADP+ + H2O <=> Toluate + NADPH + H+ (R05289, EC 1.2.1.28). Catalysed by benzaldehyde dehydrogenase (NAD): QSU92_14555.
  2-Methylbenzaldehyde <=> o-Toluate. 2-Methylbenzaldehyde + NADP+ + H2O <=> o-Toluate + NADPH + H+ (R05663, EC 1.2.1.28). Catalysed by benzaldehyde dehydrogenase (NAD): QSU92_14555.
  3-Methylbenzaldehyde <=> m-Methylbenzoate. 3-Methylbenzaldehyde + NADP+ + H2O <=> m-Methylbenzoate + NADPH + H+ (R05664, EC 1.2.1.28). Catalysed by benzaldehyde dehydrogenase (NAD): QSU92_14555.
  Phenylacetyl-CoA <=> 2-(1,2-Epoxy-1,2-dihydrophenyl)acetyl-CoA. Phenylacetyl-CoA + Oxygen + NADPH + H+ <=> 2-(1,2-Epoxy-1,2-dihydrophenyl)acetyl-CoA + H2O + NADP+ (R09838, EC 1.14.13.149). Catalysed by ring-1,2-phenylacetyl-CoA epoxidase subunit PaaA: paaA (QSU92_06860); ring-1,2-phenylacetyl-CoA epoxidase subunit PaaB: paaB (QSU92_06855); ring-1,2-phenylacetyl-CoA epoxidase subunit PaaC: paaC (QSU92_06850); ring-1,2-phenylacetyl-CoA epoxidase subunit PaaD: paaD (QSU92_06845); ring-1,2-phenylacetyl-CoA epoxidase subunit PaaE: paaE (QSU92_06840).
  5-Carboxy-2-pentenoyl-CoA <=> (3S)-3-Hydroxyadipyl-CoA. 5-Carboxy-2-pentenoyl-CoA + H2O <=> (3S)-3-Hydroxyadipyl-CoA (R06942, EC 4.2.1.17). Catalysed by enoyl-CoA hydratase: QSU92_06285.
  (3S)-3-Hydroxyadipyl-CoA <=> 3-Oxoadipyl-CoA. (3S)-3-Hydroxyadipyl-CoA + NAD+ <=> 3-Oxoadipyl-CoA + NADH + H+ (R06941, EC 1.1.1.157). Catalysed by 3-hydroxybutyryl-CoA dehydrogenase: QSU92_06875, QSU92_06935.
  3-Oxoadipyl-CoA <=> Succinyl-CoA. Succinyl-CoA + Acetyl-CoA <=> CoA + 3-Oxoadipyl-CoA (R00829, EC 2.3.1.16). Catalysed by acetyl-CoA acyltransferase: QSU92_06350, QSU92_16670.
  5,10-Methylenetetrahydromethanopterin <=> 5-Methyl-5,6,7,8-tetrahydromethanopterin. 5,10-Methylenetetrahydromethanopterin + Reduced coenzyme F420 <=> 5-Methyl-5,6,7,8-tetrahydromethanopterin + Coenzyme F420 (R04464, EC 1.5.98.2). Catalysed by 5,10-methylenetetrahydromethanopterin reductase: QSU92_04000, QSU92_04370.
  Acetate <=> Acetyl phosphate. ATP + Acetate <=> ADP + Acetyl phosphate (R00315, EC 2.7.2.1). Catalysed by acetate kinase: QSU92_03325.
  Acetate <=> Acetyl-CoA. ATP + Acetate + CoA <=> AMP + Diphosphate + Acetyl-CoA (R00235, EC 6.2.1.1). Catalysed by acetyl-CoA synthetase: acs (QSU92_03210), acs (QSU92_17010).
  Formate + Tetrahydrofolate <=> 10-Formyltetrahydrofolate. Tetrahydrofolate + Formate + ATP <=> ADP + Orthophosphate + 10-Formyltetrahydrofolate (R00943, EC 6.3.4.3). Catalysed by formate--tetrahydrofolate ligase: QSU92_08235.
  10-Formyltetrahydrofolate <=> 5,10-Methenyltetrahydrofolate. 5,10-Methenyltetrahydrofolate + H2O <=> 10-Formyltetrahydrofolate + H+ (R01655, EC 3.5.4.9). Catalysed by methylenetetrahydrofolate dehydrogenase (NADP+) / methenyltetrahydrofolate cyclohydrolase: QSU92_13775.
  5,10-Methenyltetrahydrofolate <=> 5,10-Methylenetetrahydrofolate. 5,10-Methylenetetrahydrofolate + NADP+ <=> 5,10-Methenyltetrahydrofolate + NADPH (R01220, EC 1.5.1.5). Catalysed by methylenetetrahydrofolate dehydrogenase (NADP+) / methenyltetrahydrofolate cyclohydrolase: QSU92_13775.
  5,10-Methylenetetrahydrofolate <=> 5-Methyltetrahydrofolate. 5-Methyltetrahydrofolate + NAD+ <=> 5,10-Methylenetetrahydrofolate + NADH + H+ (R07168, EC 1.5.1.54). Catalysed by methylenetetrahydrofolate reductase (NADH): QSU92_10525.
  (2R)-O-Phospho-3-sulfolactate <=> (2R)-3-Sulfolactate. (2R)-O-Phospho-3-sulfolactate + H2O <=> (2R)-3-Sulfolactate + Orthophosphate (R05789, EC 3.1.3.71). Catalysed by 2-phosphosulfolactate phosphatase: QSU92_11270.
  (2R)-3-Sulfolactate <=> 3-Sulfopyruvate. (2R)-3-Sulfolactate + NAD+ <=> 3-Sulfopyruvate + NADH + H+ (R07136, EC 1.1.1.37). Catalysed by malate dehydrogenase: QSU92_08200.
  L-Aspartate <=> 4-Phospho-L-aspartate. ATP + L-Aspartate <=> ADP + 4-Phospho-L-aspartate (R00480, EC 2.7.2.4). Catalysed by aspartate kinase: QSU92_03290.
  4-Phospho-L-aspartate <=> L-Aspartate 4-semialdehyde. L-Aspartate 4-semialdehyde + Orthophosphate + NADP+ <=> 4-Phospho-L-aspartate + NADPH + H+ (R02291, EC 1.2.1.11). Catalysed by aspartate-semialdehyde dehydrogenase: QSU92_03270.
  L-Aspartate 4-semialdehyde <=> L-2,4-Diaminobutanoate. L-Glutamate + L-Aspartate 4-semialdehyde <=> 2-Oxoglutarate + L-2,4-Diaminobutanoate (R06977, EC 2.6.1.76). Catalysed by L-2,4-diaminobutyrate transaminase: QSU92_03870.
  2-Hydroxy-5-carboxymethylmuconate semialdehyde <=> 5-Carboxymethyl-2-hydroxymuconate. 2-Hydroxy-5-carboxymethylmuconate semialdehyde + NAD+ + H2O <=> 5-Carboxymethyl-2-hydroxymuconate + NADH + H+ (R04418, EC 1.2.1.60). Catalysed by 5-carboxymethyl-2-hydroxymuconic-semialdehyde dehydrogenase: hpaE (QSU92_05590).
  3-Oxopropanoate <=> Acetyl-CoA. 3-Oxopropanoate + CoA + NAD+ <=> Acetyl-CoA + CO2 + NADH + H+ (R00705, EC 1.2.1.18, 1.2.1.27). Catalysed by malonate-semialdehyde dehydrogenase (acetylating) / methylmalonate-semialdehyde dehydrogenase: QSU92_11200.
  3-Oxopropanoate <=> Acetyl-CoA. 3-Oxopropanoate + CoA + NADP+ <=> Acetyl-CoA + CO2 + NADPH + H+ (R00706, EC 1.2.1.18). Catalysed by malonate-semialdehyde dehydrogenase (acetylating) / methylmalonate-semialdehyde dehydrogenase: QSU92_11200.
  D-Fructose 6-phosphate <=> D-Fructose 1,6-bisphosphate. ATP + D-Fructose 6-phosphate <=> ADP + D-Fructose 1,6-bisphosphate (R00756, EC 2.7.1.11). Catalysed by ATP-dependent phosphofructokinase / diphosphate-dependent phosphofructokinase: QSU92_15095.
  Benzaldehyde <=> Benzoate. Benzaldehyde + NAD+ + H2O <=> Benzoate + NADH + H+ (R01419, EC 1.2.1.28). Catalysed by benzaldehyde dehydrogenase (NAD): QSU92_14555.
  Nitrite <=> Ammonia. Ammonia + 3 NAD+ + 2 H2O <=> Nitrite + 3 NADH + 3 H+ (R00787, EC 1.7.1.15). Catalysed by nitrite reductase (NADH) large subunit: nirB (QSU92_04210); nitrite reductase (NADH) small subunit: nirD (QSU92_04215).
  Acetaldehyde <=> Acetate. Acetaldehyde + NAD+ + H2O <=> Acetate + NADH + H+ (R00710, EC 1.2.1.3). Catalysed by aldehyde dehydrogenase (NAD+): QSU92_07520.
  Acetaldehyde <=> Acetate. Acetaldehyde + NADP+ + H2O <=> Acetate + NADPH + H+ (R00711, EC 1.2.1.-). Catalysed by aldehyde dehydrogenase: QSU92_09405.
  Glycolate <=> Glyoxylate. Glycolate + Oxygen <=> Glyoxylate + Hydrogen peroxide (R00475, EC 1.1.3.15). Catalysed by glycolate dehydrogenase FAD-linked subunit: QSU92_13755.
  Glycolate <=> Glyoxylate. Glycolate + Acceptor <=> Glyoxylate + Reduced acceptor (R00476, EC 1.1.99.14). Catalysed by glycolate dehydrogenase FAD-linked subunit: QSU92_13755.
  Glycolate <=> Glyoxylate. Glycolate + NAD+ <=> Glyoxylate + NADH + H+ (R00717, EC 1.1.1.26). Catalysed by glyoxylate reductase: QSU92_07335.
  (S)-Malate <=> Glyoxylate. (S)-Malate + CoA <=> Acetyl-CoA + H2O + Glyoxylate (R00472, EC 2.3.3.9). Catalysed by malate synthase: aceB (QSU92_04145).
  Pyruvate <=> Phosphoenolpyruvate. ATP + Pyruvate <=> ADP + Phosphoenolpyruvate (R00200, EC 2.7.1.40). Catalysed by pyruvate kinase: pyk (QSU92_17120).
  Phosphoenolpyruvate <=> Enolpyruvoyl-2-diphospho-5'-guanosine. Phosphoenolpyruvate + GTP <=> Enolpyruvoyl-2-diphospho-5'-guanosine + Diphosphate (R12646, EC 2.7.7.105). Catalysed by 2-phospho-L-lactate/phosphoenolpyruvate guanylyltransferase: cofC.
  Enolpyruvoyl-2-diphospho-5'-guanosine + 7,8-Didemethyl-8-hydroxy-5-deazariboflavin <=> Dehydro coenzyme F420-0. Enolpyruvoyl-2-diphospho-5'-guanosine + 7,8-Didemethyl-8-hydroxy-5-deazariboflavin <=> GMP + Dehydro coenzyme F420-0 (R12648, EC 2.7.8.28). Catalysed by LPPG:FO 2-phospho-L-lactate transferase: cofD.
  Dehydro coenzyme F420-0 <=> Coenzyme F420-0. Coenzyme F420-0 + FMN <=> Dehydro coenzyme F420-0 + Reduced FMN (R12720, EC 1.3.8.17). Catalysed by dehydro coenzyme F420 reductase / coenzyme F420-0:L-glutamate ligase / coenzyme F420-1:gamma-L-glutamate ligase: cofE.
  Pyruvate <=> Acetyl-CoA. Pyruvate + CoA + NAD+ <=> Acetyl-CoA + CO2 + NADH + H+ (R00209, EC 1.2.1.104). Catalysed by pyruvate dehydrogenase E1 component: aceE (QSU92_17340); dihydrolipoyl dehydrogenase: lpdA (QSU92_15735), lpdA (QSU92_17240); pyruvate dehydrogenase E2 component (dihydrolipoyllysine-residue acetyltransferase): QSU92_02930, sucB (QSU92_17245).
  Pyruvate + Succinate semialdehyde <=> 2,4-Dihydroxyhept-2-enedioate. Succinate semialdehyde + Pyruvate <=> 2,4-Dihydroxyhept-2-enedioate (R01647, EC 4.1.2.52). Catalysed by 4-hydroxy-2-oxoheptanedioate aldolase: QSU92_03940, QSU92_05605, QSU92_07285.
  Succinate semialdehyde <=> Succinate. Succinate semialdehyde + NAD+ + H2O <=> Succinate + NADH + H+ (R00713, EC 1.2.1.16). Catalysed by succinate-semialdehyde dehydrogenase / glutarate-semialdehyde dehydrogenase: QSU92_03875, QSU92_04100, QSU92_06970, QSU92_13830.
  Succinate semialdehyde <=> Succinate. Succinate semialdehyde + NADP+ + H2O <=> Succinate + NADPH + H+ (R00714, EC 1.2.1.16, 1.2.1.79). Catalysed by succinate-semialdehyde dehydrogenase / glutarate-semialdehyde dehydrogenase: QSU92_03875, QSU92_04100, QSU92_06970, QSU92_13830.
  (S)-3-Hydroxybutanoyl-CoA <=> Acetoacetyl-CoA. (S)-3-Hydroxybutanoyl-CoA + NADP+ <=> Acetoacetyl-CoA + NADPH + H+ (R01976, EC 1.1.1.157). Catalysed by 3-hydroxybutyryl-CoA dehydrogenase: QSU92_06875, QSU92_06935.
  Oxaloacetate <=> Phosphoenolpyruvate. GTP + Oxaloacetate <=> GDP + Phosphoenolpyruvate + CO2 (R00431, EC 4.1.1.32). Catalysed by phosphoenolpyruvate carboxykinase (GTP): QSU92_13845.
  Oxaloacetate <=> Phosphoenolpyruvate. ITP + Oxaloacetate <=> IDP + Phosphoenolpyruvate + CO2 (R00726, EC 4.1.1.32). Catalysed by phosphoenolpyruvate carboxykinase (GTP): QSU92_13845.
  Adipate semialdehyde <=> Adipate. Adipate semialdehyde + NADP+ + H2O <=> Adipate + NADPH + H+ (R05099, EC 1.2.1.4). Catalysed by NADP-dependent aldehyde dehydrogenase: QSU92_06110.
  L-Glutamate <=> L-Glutamine. 2 L-Glutamate + NADP+ <=> L-Glutamine + 2-Oxoglutarate + NADPH + H+ (R00114, EC 1.4.1.13). Catalysed by glutamate synthase (NADPH) large chain: gltB; glutamate synthase (NADPH) small chain: QSU92_17115.
  2-Oxoglutarate <=> Succinyl-CoA. 2-Oxoglutarate + CoA + NAD+ <=> Succinyl-CoA + CO2 + NADH + H+ (R08549, EC 1.2.1.105). Catalysed by dihydrolipoyl dehydrogenase: lpdA; multifunctional 2-oxoglutarate metabolism enzyme: QSU92_14545.

Name of this pathway: Microbial metabolism in diverse environments - Microbacterium albipurpureum
KEGG pathway malp01120
Class: Pathway map
